Streptococcus_thermophilus_LMG18311 (SystemsBioinformatics/pub-data): tRNA charging
Organism: Streptococcus thermophilus
18 reactions and 20 genes.
The model file names no subsystems; reactions are grouped by the subsystem or pathway that their identifiers have in BiGG, VMH, KEGG or MetaCyc, so a group may be only a fragment of its pathway.

1. Alanyl tRNA synthetase, EC 6.1.1.7
   L Alanine + ATP + tRNA Ala => Diphosphate + L Alanyl tRNA Ala + H + AMP  (cytosol)
   Genes: stu0457

2. Asparaginyl tRNA synthetase, EC 6.1.1.22
   L Asparagine + tRNA Asn + ATP => Diphosphate + L Asparaginyl tRNA Asn + H + AMP  (cytosol)
   Genes: stu0818

3. Arginyl tRNA synthetase, EC 6.1.1.19
   L Arginine + ATP + tRNA Arg => Diphosphate + L Arginyl tRNA Arg + H + AMP  (cytosol)
   Genes: stu0047

4. Isoleucyl tRNA synthetase, EC 6.1.1.5
   L Isoleucine + ATP + tRNA Ile => Diphosphate + L Isoleucyl tRNA Ile + H + AMP  (cytosol)
   Genes: stu0741

5. Seryl tRNA synthetase, EC 6.1.1.11
   L Serine + ATP + tRNA Ser => Diphosphate + L Seryl tRNA Ser + H + AMP  (cytosol)
   Genes: stu0329

6. Leucyl tRNA synthetase, EC 6.1.1.4
   L Leucine + ATP + tRNA Leu => Diphosphate + L Leucyl tRNA Leu + H + AMP  (cytosol)
   Genes: stu0220

7. Glycyl tRNA synthetase, EC 6.1.1.14
   Glycine + tRNA Gly + ATP => Diphosphate + H + Glycyl tRNA Gly + AMP  (cytosol)
   Genes: stu0505 and stu0507

8. Valyl tRNA synthetase, EC 6.1.1.9
   tRNA Val + L Valine + ATP => Diphosphate + L Valyl tRNA Val + H + AMP  (cytosol)
   Genes: stu0477

9. Methionyl tRNA synthetase, EC 6.1.1.10
   tRNA Met + ATP + L Methionine => Diphosphate + H + L Methionyl tRNA Met + AMP  (cytosol)
   Genes: stu0451

10. Threonyl tRNA synthetase, EC 6.1.1.3
   L Threonine + tRNA Thr + ATP => Diphosphate + L Threonyl tRNA Thr + H + AMP  (cytosol)
   Genes: stu0572

11. Prolyl tRNA synthetase, EC 6.1.1.15
   tRNA Pro + ATP + L Proline => Diphosphate + L Prolyl tRNA Pro + AMP + H  (cytosol)
   Genes: stu0200

12. Tyrosyl tRNA synthetase, EC 6.1.1.1
   tRNA Tyr + L Tyrosine + ATP => Diphosphate + L Tyrosyl tRNA Tyr + H + AMP  (cytosol)
   Genes: stu1870

13. Aspartyl tRNA synthetase, EC 6.1.1.12, 6.1.1.23
   tRNA Asp + L Aspartate + ATP => Diphosphate + L Aspartyl tRNA Asp + H + AMP  (cytosol)
   Genes: stu1969

14. Lysyl tRNA synthetase, EC 6.1.1.6
   L Lysine + tRNA Lys + ATP => Diphosphate + L Lysine tRNA Lys + H + AMP  (cytosol)
   Genes: stu0692

15. Tryptophanyl tRNA synthetase, EC 6.1.1.2
   tRNA Trp + L Tryptophan + ATP => Diphosphate + L Tryptophanyl tRNA Trp + H + AMP  (cytosol)
   Genes: stu2018

16. Histidyl tRNA synthetase, EC 6.1.1.21
   L Histidine + tRNA His + ATP => Diphosphate + L Histidyl tRNA His + H + AMP  (cytosol)
   Genes: stu1971

17. Cysteinyl tRNA synthetase, EC 6.1.1.15, 6.1.1.16
   tRNA Cys + ATP + L Cysteine => Diphosphate + L Cysteinyl tRNA Cys + H + AMP  (cytosol)
   Genes: stu0084

18. Phenylalanyl tRNA synthetase, EC 6.1.1.20
   L Phenylalanine + tRNA Phe + ATP => Diphosphate + L Phenylalanyl tRNA Phe + H + AMP  (cytosol)
   Genes: stu1292 and stu1294

Genes: stu0457, stu0818, stu0047, stu0741, stu0329, stu0220, stu0505, stu0507, stu0477, stu0451, stu0572, stu0200, stu1870, stu1969, stu0692, stu2018, stu1971, stu0084, stu1292, stu1294